AGORA2 Streptococcus sanguinis SK115, a genome-scale metabolic model of Streptococcus sanguinis SK115: subsystems with one or two reactions

Carbon fixation pathways in prokaryotes
1. 3-Hydroxypropionyl-CoA hydro-lyase
   3-hydroxypropanoyl-CoA(4-) <-> H2O + acryloyl-CoA(4-)  (cytosol)
   Genes: WP_002908089.1

Steroid metabolism
1. Acetyl-CoA:cortisol O-acetyltransferase
   Acetyl-CoA + cortisol <-> CoA + Hydrocortisone acetate  (cytosol)
   Genes: WP_002899011.1
2. 11-Deoxycorticosterone ketol-isomerase
   11-deoxycorticosterone <-> 20-Hydroxy-3-oxopregn-4-en-21-al  (cytosol)
   Genes: WP_032909930.1 or HMPREF9382_RS01260

Biotin metabolism
1. biotin-carboxyl-carrier-protein:carbon-dioxide ligase (ADP-forming)
   Holocarboxylase (biotin covalent bound to Lys residue of apoC) + ATP + Bicarbonate -> ADP + Carboxybiotin-carboxyl-carrier protein + H+ + phosphate  (cytosol)
   Genes: (unknown gene and HMPREF9382_RS07100 and HMPREF9382_RS00505 and HMPREF9382_RS00495) or WP_002907673.1

Atrazine degradation
1. biuret amidohydrolase
   Biuret + H2O <-> Allophanate + Ammonium  (cytosol)
   Genes: WP_002907977.1 or HMPREF9382_RS01110 or HMPREF9382_RS04610 or WP_002907199.1
2. Biuret amidohydrolase
   Biuret + H2O + H+ <-> CO2 + Ammonium + Urea  (cytosol)
   Genes: WP_002907199.1 or HMPREF9382_RS01110 or HMPREF9382_RS04610 or WP_002907977.1

C5-branched dibasic acid metabolism
1. (3S)-citryl-CoA oxaloacetate-lyase (acetyl-CoA-forming)
   (3S)-Citryl-CoA <-> Acetyl-CoA + H+ + Oxaloacetate  (cytosol)
   Genes: WP_002897011.1 or HMPREF9382_RS04390
2. methyloxaloacetate carboxy-lyase (2-oxobutanoate-forming)
   2-Oxobutanoate + CO2 <-> H+ + Methyloxaloacetate  (cytosol)
   Genes: WP_002907323.1 or HMPREF9382_RS04045

Toluene degradation
1. 4-Carboxymethyl-4-methylbut-2-en-1,4-olide methylmutase
   4-Methylmuconolactone <-> 3-Methylmuconolactone  (cytosol)
   Genes: WP_002907672.1

Nicotine degradation
1. 2,6-dihydroxypseudooxynicotine hydrolase
   2,6-Dihydroxypseudooxynicotine + H2O <-> 2,6-Dihydroxypyridine + 4-Methylaminobutyrate + H+  (cytosol)
   Genes: HMPREF9382_RS04675

Heparan sulfate degradation
1. B-galactosidase (Lactulose)
   H2O + Lactulose -> D-Fructose + D-Galactose  (cytosol)
   Genes: 888810.3.1485_15.peg

Ascorbate and aldarate metabolism
1. galactarate dehydratase, EC 4.2.1.42
   D-Galactarate -> 5-Dehydro-4-deoxy-D-glucarate + H2O  (cytosol)
   Genes: HMPREF9382_RS01810 or HMPREF9382_RS08810 or WP_002906330.1
2. L-Gulono-1,4-lactone lactonohydrolase
   L-gulono-1,4-lactone + H2O <-> L-gulonate + H+  (cytosol)
   Genes: WP_002907631.1

Bile acid metabolism
1. Glycodeoxycholate hydrolysis by bile salt hydrolase (EC 3.5.1.24)
   Glycodeoxycholic Acid + H2O -> deoxycholic acid + Glycine + H+  (extracellular space)
   Genes: HMPREF9382_RS06505 or HMPREF9382_RS06055 or WP_002906633.1 or WP_002906131.1
2. Taurodeoxycholate hydrolysis by bile salt hydrolase (EC 3.5.1.24)
   H2O + Taurodeoxycholic acid -> deoxycholic acid + Taurine  (extracellular space)
   Genes: WP_002906131.1 or WP_002906633.1 or HMPREF9382_RS06505 or HMPREF9382_RS06055

tRNA Charging
1. glutamyl-tRNA reductase, EC 1.2.1.70
   L-Glutamyl-tRNA(Glu) + H+ + NADPH -> L-Glutamate 1-semialdehyde + NADP+ + tRNA (Glu)  (cytosol)
   Genes: WP_002907175.1 or HMPREF9382_RS04740
2. Glutamyl-tRNA synthetase, EC 6.1.1.17
   ATP + L-glutamate + tRNA (Glu) -> AMP + L-Glutamyl-tRNA(Glu) + Diphosphate  (cytosol)
   Genes: HMPREF9382_RS01485

Geraniol degradation
1. geranial:NAD+ oxidoreductase
   H2O + NAD+ + trans-Citral <-> Geranic acid + 2 H+ + NADH  (cytosol)
   Genes: HMPREF9382_RS07935 or WP_002906543.1
2. 3-hydroxy-3-(4-methylpent-3-en-1-yl)glutaryl-CoA acetate-lyase
   3-Hydroxy-3-(4-methylpent-3-en-1-yl)glutaryl-CoA <-> 7-Methyl-3-oxo-6-octenoyl-CoA + Acetate  (cytosol)
   Genes: WP_002907698.1 or HMPREF9382_RS02220

Xylene degradation
1. 2-Hydroxy-6-oxo-7-methylocta-2,4-dienoate acylhydrolase
   2-Hydroxy-6-oxo-7-methylocta-2,4-dienoate + H2O <-> H+ + Isobutyrate, 2-Methylpropanoate + 2-Oxopent-4-enoate  (cytosol)
   Genes: HMPREF9382_RS04675
2. 2-hydroxymuconic semi-aldehyde (m-xylene)
   Acetate + H+ + 2-Oxopent-4-enoate <-> 2-Hydroxy-6-oxo-hept-2,4-dienoate + H2O  (cytosol)
   Genes: HMPREF9382_RS04675

Glycosphingolipid metabolism
1. Beta-Galactosidase, EC 3.2.1.23
   gibberellin A1(1-) + H2O -> GA2 + D-Galactose  (cytosol)
   Genes: HMPREF9382_RS02300 or WP_002907372.1 or HMPREF9382_RS03800 or WP_032916310.1

Arachidonic acid metabolism
1. Glutathione Peroxidase, EC 1.11.1.9
   5(S)-HPETE(1-) + 2 Reduced glutathione -> 5(S)-HETE + Oxidized glutathione + H2O  (cytosol)
   Genes: WP_002906132.1

Biosynthesis of siderophore group nonribosomal peptides
1. isochorismatase, EC 3.3.2.1
   H2O + Isochorismate -> 2,3-Dihydro-2,3-dihydroxybenzoate + Pyruvate  (cytosol)
   Genes: WP_002907107.1 or HMPREF9382_RS05160 or WP_002907879.1 or WP_002907119.1

Lipopolysaccharide biosynthesis
1. 3-deoxy-manno-octulosonate cytidylyltransferase, EC 2.7.7.38
   CTP + 3-Deoxy-D-manno-2-octulosonate -> CMP-3-deoxy-D-manno-octulosonate + Diphosphate  (cytosol)
   Genes: WP_002907967.1 or HMPREF9382_RS01160
2. dTDP-4-dehydrorhamnose reductase, reversible, EC 1.1.1.133
   dTDP-4-dehydro-6-deoxy-L-mannose(2-) + H+ + NADPH <-> dTDP-L-rhamnose + NADP+  (cytosol)
   Genes: HMPREF9382_RS06495 or HMPREF9382_RS06495

Histone phosphorylation
1. [Protein]-L-serine epimerase
   Protein serine <-> [Protein]-D-serine  (cytosol)
   Genes: WP_002905877.1 or HMPREF9382_RS10795
2. ATP:protein-L-histidine N(pi)-phosphotransferase
   ATP + Protein histidine -> ADP + H+ + Protein N-pros-phosphohistidine  (cytosol)
   Genes: DQM63_RS10520 [WP_002901705.1] or WP_002907131.1 or HMPREF9382_RS03475

Limonene and pinene degradation
1. cis-2-Methyl-5-isopropylhexa-2,5-dienal dehydrogenase
   cis-2-Methyl-5-isopropylhexa-2,5-dienal + H2O + NAD+ <-> cis-2-Methyl-5-isopropylhexa-2,5-dienoic acid + 2 H+ + NADH  (cytosol)
   Genes: HMPREF9382_RS07935 or WP_002906543.1
2. trans-2-Methyl-5-isopropylhexa-2,5-dienal dehydrogenase
   H2O + NAD+ + trans-2-Methyl-5-isopropylhexa-2,5-dienal <-> 2 H+ + NADH + trans-2-Methyl-5-isopropylhexa-2,5-dienoic acid  (cytosol)
   Genes: WP_002906543.1 or HMPREF9382_RS07935

Primary amine metabolism
1. N-Methyl-2-oxoglutaramate methylamidohydrolase
   H2O + N-Methyl-2-oxoglutaramate <-> 2-Oxoglutarate + methylammonium  (cytosol)
   Genes: WP_009660204.1 or WP_002907663.1

Oxalate metabolism
1. Oxalate:CoA ligase (AMP-forming), EC 6.2.1.8
   ATP + CoA + H+ + oxalate(2-) <-> AMP + oxalyl-CoA + Diphosphate  (cytosol)
   Genes: HMPREF9382_RS04640

Cyanoamino acid metabolism
1. (Z)-phenylacetaldehyde-oxime hydro-lyase
   (Z)-Phenylacetaldehyde oxime <-> Benzyl cyanide + H2O  (cytosol)
   Genes: HMPREF9382_RS05050 or WP_032916049.1

Oxidative phosphorylation
1. Inorganic Diphosphatase, EC 3.6.1.1
   H2O + Diphosphate -> H+ + 2 phosphate  (cytosol)
   Genes: HMPREF9382_RS10635 or WP_002905909.1

Lipoate metabolism
1. RE1944, EC 2.3.1.65
   ATP + Lipoate <-> lipoyl-AMP(1-) + Diphosphate  (cytosol)
   Genes: HMPREF9382_RS07840

Isoquinoline alkaloid biosynthesis
1. (R)-reticuline:NADP+ oxidoreductase
   1,2-Dehydroreticulinium + NADPH <-> NADP+ + (R)-Reticuline  (cytosol)
   Genes: WP_002907154.1

Carbon fixation in photosynthetic organisms
1. Sedoheptulose 1,7-bisphosphate 1-phosphohydrolase
   H2O + Sedoheptulose 1,7-bisphosphate -> phosphate + Sedoheptulose 7-phosphate  (cytosol)
   Genes: HMPREF9382_RS08920

Selenoamino acid metabolism
1. Se-Adenosylselenohomocysteine Hydrolase, EC 3.3.1.1
   H2O + Se-Adenosylselenohomocysteine -> Adenosine + Selenohomocysteine  (cytosol)
   Genes: HMPREF9382_RS05160 or WP_002907107.1 or WP_002907119.1 or WP_002907879.1

ROS detoxification
1. Superoxide Dismutase, EC 1.15.1.1
   2 H+ + 2 superoxide -> Hydrogen peroxide + O2  (cytosol)
   Genes: HMPREF9382_RS05805
2. hydrogen peroxide reductase (thioredoxin), EC 1.11.1.7
   Hydrogen peroxide + Reduced thioredoxin -> 2 H2O + Oxidized thioredoxin  (cytosol)
   Genes: HMPREF9382_RS04140 or WP_002897617.1 or WP_002906611.1 or HMPREF9382_RS01060

Taurine and hypotaurine metabolism
1. Hypotaurine:NAD+ Oxidoreductase
   H2O + Hypotaurine + NAD+ <-> H+ + NADH + Taurine  (cytosol)
   Genes: WP_032915834.1
2. L-arginine:taurine amidinotransferase
   L-arginine + Taurine <-> Ornithine + Taurocyamine  (cytosol)
   Genes: HMPREF9382_RS03865

Others
1. triphosphoribosyl-dephospho-CoA synthase
   ATP + Dephospho-CoA + H+ <-> Adenine + 2-(5-triphosphoribosyl)-3-dephospho-CoA  (cytosol)
   Genes: WP_002901456.1 or HMPREF9382_RS08565 or HMPREF9382_RS10555 or WP_002894672.1
2. Peptide-methionine thioredoxin-disulfide S-oxidoreductase
   H2O + Peptide-L-methionine + Oxidized thioredoxin <-> Peptide-L-methionine (R)-S-oxide + Reduced thioredoxin  (cytosol)
   Genes: HMPREF9382_RS07630 or WP_002906617.1 or WP_002907289.1 or HMPREF9382_RS04200

CoA catabolism
1. ATP:Pantothenate 4-Phosphotransferase, EC 2.7.1.33
   N-[(R)-pantothenoyl]-L-cysteinate + ATP <-> N-((R)-4-Phosphopantothenoyl)-L-cysteine + ADP + H+  (cytosol)
   Genes: HMPREF9382_RS07235

Bile acid synthesis
1. Alcohol Dehydrogenase Bile Acid Biosynthesis
   NAD+ + 5beta-cholestane-3alpha,7alpha,26-triol <-> H+ + NADH + 3alpha,7alpha-dihydroxy-5beta-cholestan-26-al  (cytosol)
   Genes: HMPREF9382_RS00425 or WP_002907143.1 or HMPREF9382_RS02235 or WP_002898647.1 or HMPREF9382_RS04895 or HMPREF9382_RS06765